iCHO2101 (LewisLabUCSD/iCHO3K): FATTY ACID SYNTHESIS
Organism: an organism or community that the file does not name
86 reactions and 38 genes.

- O2 + proton + NADH(2-) + Palmitoyl-CoA (n-C16:0CoA) → NAD(1-) + 2 H2O + Hexadecenoyl-CoA (n-C16:1CoA) in the cytosol. palmitoyl-CoA desaturase (n-C16:0CoA -> n-C16:1CoA), encoded by 100750890.
- proton + Malonyl-CoA + Hexadecenoyl-CoA (n-C16:1CoA) → Coenzyme A + CO2 + 3-oxo-cis-9-octadecenoyl-CoA in the cytosol. RE3241, no gene assigned.
- proton + NADPH(-4) + 3-oxo-cis-9-octadecenoyl-CoA ⇌ NADP(-3) + 3(S)-hydroxy-cis-9-octadecenoyl-CoA in the cytosol. RE3242, no gene assigned.
- 3(S)-hydroxy-cis-9-octadecenoyl-CoA ⇌ H2O + trans,cis-2,9-octadecadienoyl-CoA in the cytosol. RE3243, no gene assigned.
- proton + NADPH(-4) + trans,cis-2,9-octadecadienoyl-CoA ⇌ NADP(-3) + 9-octadecenoyl-CoA; cis-9-Octadecenoyl-CoA in the cytosol. RE3244, no gene assigned.
- proton + NADPH(-4) + trans,cis-2,15-tetracosadienoyl-CoA ⇌ NADP(-3) + nervonyl CoA; (Z)-Tetracos-15-enoyl CoA in the cytosol. RE3236, no gene assigned.
- proton + NADPH(-4) + trans-tetracos-2-enoyl-CoA ⇌ NADP(-3) + tetracosanoyl-CoA(4-) in the cytosol. RE0576, no gene assigned.
- proton + NADPH(-4) + 3-oxoicosanoyl-CoA(4-) ⇌ NADP(-3) + 3-hydroxyeicosanoyl-CoA (4-) in the cytosol. RE0566, no gene assigned.
- 3-hydroxyeicosanoyl-CoA (4-) ⇌ H2O + trans-eicos-2-enoyl-CoA in the cytosol. RE0567, no gene assigned.
- proton + NADPH(-4) + trans-eicos-2-enoyl-CoA ⇌ NADP(-3) + arachidyl coenzyme A in the cytosol. RE0568, no gene assigned.
- H2O + arachidyl coenzyme A → proton + Coenzyme A + arachidate in the cytosol. RE0577, encoded by 100773723.
- proton + Malonyl-CoA + arachidyl coenzyme A → Coenzyme A + CO2 + 3-oxodocosanoyl-CoA(4-) in the cytosol. RE0569, no gene assigned.
- proton + NADPH(-4) + 3-oxodocosanoyl-CoA(4-) ⇌ NADP(-3) + 3-hydroxydocosanoyl-CoA (4-) in the cytosol. RE0570 (EC 1.1.1.330), no gene assigned.
- 3-hydroxydocosanoyl-CoA (4-) ⇌ H2O + trans-docos-2-enoyl-CoA in the cytosol. RE0571 (EC 4.2.1.134), no gene assigned.
- proton + NADPH(-4) + 3-oxotetracosanoyl-CoA ⇌ NADP(-3) + 3-hydroxytetracosanoyl-CoA(4-) in the cytosol. RE0574 (EC 1.1.1.330), no gene assigned.
- 3-hydroxytetracosanoyl-CoA(4-) ⇌ H2O + trans-tetracos-2-enoyl-CoA in the cytosol. RE0575, no gene assigned.
- proton + NADPH(-4) + 3-oxooctadecanoyl-CoA(4-) ⇌ NADP(-3) + 3-hydroxyoctadecanoyl-CoA(4-) in the cytosol. RE0581 (EC 1.1.1.211, 1.1.1.330), no gene assigned.
- proton + NADPH(-4) + trans-2-octadecenoyl-CoA(4-) ⇌ NADP(-3) + Stearoyl-CoA (n-C18:0CoA) in the cytosol. RE0583, no gene assigned.
- proton + NADPH(-4) + 3-oxo-11-cis-eicosenoyl-CoA ⇌ NADP(-3) + 3(S)-hydroxy-11-cis-eicosenoyl-CoA in the cytosol. RE3227, no gene assigned.
- 3(S)-hydroxy-11-cis-eicosenoyl-CoA ⇌ H2O + trans,cis-2,11-eicosadienoyl-CoA in the cytosol. RE3228, no gene assigned.
- proton + NADPH(-4) + trans,cis-2,11-eicosadienoyl-CoA ⇌ NADP(-3) + 11-cis-eicosenoyl-CoA in the cytosol. RE3229, no gene assigned.
- proton + Malonyl-CoA + 11-cis-eicosenoyl-CoA → Coenzyme A + CO2 + 3-oxo-13cis-docosenoyl-CoA in the cytosol. RE3225, no gene assigned.
- proton + NADPH(-4) + 3-oxo-13cis-docosenoyl-CoA ⇌ NADP(-3) + 3(S)-hydroxy-13cis-docosenoyl-CoA in the cytosol. RE3230, no gene assigned.
- 3(S)-hydroxy-13cis-docosenoyl-CoA ⇌ H2O + trans,cis-2,13-docosadienoyl-CoA in the cytosol. RE3231, no gene assigned.
- proton + NADPH(-4) + trans,cis-2,13-docosadienoyl-CoA ⇌ NADP(-3) + cis-13-docosenoyl-CoA in the cytosol. RE3232, no gene assigned.
- H2O + cis-13-docosenoyl-CoA ⇌ proton + Coenzyme A + 13Z)-13-docosenoic acid in the cytosol. RE3239, no gene assigned.
- proton + Malonyl-CoA + cis-13-docosenoyl-CoA → Coenzyme A + CO2 + 3-oxo-cis-15-tetracosaenoyl-CoA in the cytosol. RE3226, no gene assigned.
- proton + NADPH(-4) + 3-oxo-cis-15-tetracosaenoyl-CoA ⇌ NADP(-3) + 3(S)-hydroxy-cis-15-tetracosaenoyl-CoA in the cytosol. RE3234, no gene assigned.
- 3(S)-hydroxy-cis-15-tetracosaenoyl-CoA ⇌ H2O + trans,cis-2,15-tetracosadienoyl-CoA in the cytosol. RE3235, no gene assigned.
- H2O + 11-cis-eicosenoyl-CoA ⇌ proton + Coenzyme A + 11-cis-eicosenoate in the cytosol. RE3238, no gene assigned.
- O2 + proton + NADH(2-) + Stearoyl-CoA (n-C18:0CoA) → NAD(1-) + 2 H2O + 9-octadecenoyl-CoA; cis-9-Octadecenoyl-CoA in the cytosol. stearoyl-CoA desaturase (n-C18:0CoA -> n-C18:1CoA), encoded by 100750890.
- proton + Malonyl-CoA + 9-octadecenoyl-CoA; cis-9-Octadecenoyl-CoA → Coenzyme A + CO2 + 3-oxo-11-cis-eicosenoyl-CoA in the cytosol. RE3224, no gene assigned.
- H2O + 9-octadecenoyl-CoA; cis-9-Octadecenoyl-CoA → proton + Coenzyme A + octadecenoate (n-C18:1); cis-9-Octadecenoate in the cytosol. RE3245, no gene assigned.
- O2 + proton + NADH(2-) + Stearoyl-CoA (n-C18:0CoA) → NAD(1-) + 2 H2O + 11-octadecenoylcoa in the cytosol. stearoyl-CoA desaturase (n-C18:0CoA -> n-C18:1CoA), encoded by 100750890.
- O2 + proton + NADH(2-) + Stearoyl-CoA (n-C18:0CoA) → NAD(1-) + 2 H2O + trans-2-octadecenoyl-CoA(4-) in the cytosol. stearoyl-CoA desaturase (n-C18:0CoA -> n-C18:1CoA), encoded by 100750890.
- H2O + Stearoyl-CoA (n-C18:0CoA) → proton + Coenzyme A + octadecanoate (n-C18:0) in the cytosol. RE0344, encoded by 100773723.
- H2O + 1,2-dioctadecanoyl-sn-glycerol 3-phosphate ⇌ proton + octadecanoate (n-C18:0) + 1-octadecanoyl-sn-glycerol 3-phosphate in the cytosol. BiGGRxn64, encoded by (100752205) or (100756754) or (100758369) or (100761051) or (100763432) or (100765177) or (100765466) or (100766341) or (100766632) or (100771756) or (103161923).
- H2O + 1,2-dioctadecanoyl-sn-glycerol 3-phosphate ⇌ octadecanoate (n-C18:0) + 2-octadecanoyl-sn-glycerol 3-phosphate in the cytosol. BiGGRxn66, encoded by (100757425) or (100757710) or (100759625) or (100760500) or (100771549) or (103160644).
- proton + Malonyl-CoA + Stearoyl-CoA (n-C18:0CoA) → Coenzyme A + CO2 + 3-oxoicosanoyl-CoA(4-) in the cytosol. RE0565 (EC 2.3.1.199), no gene assigned.
- H2O + tetracosanoyl-CoA(4-) → proton + Coenzyme A + Lignocerate; Tetracosanoic acid in the cytosol. RE0579, encoded by 100773723.
- H2O + nervonyl CoA; (Z)-Tetracos-15-enoyl CoA → proton + Coenzyme A + Nervonate; cis-15-Tetracosenoate in the cytosol. RE3237, no gene assigned.
- O2 + proton + NADH(2-) + Alpha-Linolenoyl-CoA; (9Z,12Z,15Z)-9,12,15-Octadecatrienoyl CoA → NAD(1-) + 2 H2O + stearidonoyl-CoA in the cytosol. fatty acyl-CoA desaturase (n-C18:2CoA -> n-C18:3CoA), encoded by 100757464.
- 3 proton + 2 NADPH(-4) + Malonyl-CoA + stearidonoyl-CoA → 2 NADP(-3) + H2O + Coenzyme A + CO2 + Eicosatetranoyl-coA; (8Z,11Z,14Z,17Z)-eicosatetraenoyl-CoA in the cytosol. fatty-acyl-CoA elongation (n-C20:4CoA), encoded by (100753555) and (100772448 or 100765668 or 100752449 or 100774830) and (100751291) and (100761652).
- O2 + proton + NADH(2-) + Eicosatetranoyl-coA; (8Z,11Z,14Z,17Z)-eicosatetraenoyl-CoA → NAD(1-) + 2 H2O + Timnodonyl-CoA; cis-eicosa-5,8,11,14,17-pentaenoyl CoA in the cytosol. fatty acyl-CoA desaturase (n-C20:4CoA -> n-C20:5CoA), encoded by 100773095.
- 3 proton + 2 NADPH(-4) + Malonyl-CoA + Timnodonyl-CoA; cis-eicosa-5,8,11,14,17-pentaenoyl CoA → 2 NADP(-3) + H2O + Coenzyme A + CO2 + clupanodonyl CoA; all-cis-7,10,13,16,19-docosapentaenoyl-CoA in the cytosol. fatty-acyl-CoA elongation (n-C20:5CoA), encoded by (100767465 or 100764278 or 100774858 or 100753555) and (100772448 or 100765668 or 100752449 or 100774830) and (100751291) and (100761652).
- O2 + proton + NADH(2-) + linoleic coenzyme A; 9-cis,12-cis-Linoleic CoA → NAD(1-) + 2 H2O + Gamma-linolenoyl-CoA(4-); (6Z,9Z,12Z)-Octadecatrienoyl CoA in the cytosol. fatty acyl-CoA desaturase (n-C18:2CoA -> n-C18:3CoA), encoded by 100757464.
- 3 proton + 2 NADPH(-4) + Malonyl-CoA + Gamma-linolenoyl-CoA(4-); (6Z,9Z,12Z)-Octadecatrienoyl CoA → 2 NADP(-3) + H2O + Coenzyme A + CO2 + dihomo-gamma-linolenyl coenzyme A in the cytosol. fatty-acyl-CoA elongation (n-C18:3CoA), encoded by (100767465 or 100774317 or 100753555) and (100772448 or 100765668 or 100752449 or 100774830) and (100751291) and (100761652).
- O2 + proton + NADH(2-) + dihomo-gamma-linolenyl coenzyme A → NAD(1-) + 2 H2O + Arachidonoyl-CoA(4-); all-cis-5,8,11,14-eicosatetraenoyl-CoA in the cytosol. fatty acyl-CoA desaturase (n-C20:3CoA -> n-C20:4CoA), encoded by 100773095.
- 3 proton + 2 NADPH(-4) + Malonyl-CoA + Arachidonoyl-CoA(4-); all-cis-5,8,11,14-eicosatetraenoyl-CoA → 2 NADP(-3) + H2O + Coenzyme A + CO2 + adrenyl CoA; 7Z,10Z,13Z,16Z-docosatetraenoyl CoA in the cytosol. fatty-acyl-CoA elongation (n-C20:4CoA), encoded by (100767465 or 100764278 or 100774858 or 100753555) and (100772448 or 100765668 or 100752449 or 100774830) and (100751291) and (100761652).
- O2 + proton + NADH(2-) + tetracosapentaenoyl coenzyme A, n-3 → NAD(1-) + 2 H2O + Tetracosahexaenoyl-CoA; tetracosa-6,9,12,15,18,21-all-cis-hexaenoyl-CoA in the cytosol. fatty acyl-CoA desaturase (n-C24:5CoA -> n-C24:6CoA), encoded by 100757464.
- H2O + Stearoyl-CoA (n-C18:0CoA) ⇌ proton + Coenzyme A + octadecanoate (n-C18:0) in the mitochondrion. RE0344 (EC 3.1.2.2), encoded by (100772859) or (100755154).
- H2O + Stearoyl-CoA (n-C18:0CoA) ⇌ proton + Coenzyme A + octadecanoate (n-C18:0) in the peroxisome. RE0344, encoded by (100761464) or (100773433).
- H2O + arachidyl coenzyme A ⇌ proton + Coenzyme A + arachidate in the mitochondrion. RE0577, encoded by (100772859) or (100755154).
- H2O + arachidyl coenzyme A ⇌ proton + Coenzyme A + arachidate in the peroxisome. RE0577, encoded by (100761464) or (100773433).
- H2O + docosanoyl-CoA → proton + Coenzyme A + Behenate, Docosanoate in the cytosol. RE0578, encoded by 100773723.
- H2O + docosanoyl-CoA ⇌ proton + Coenzyme A + Behenate, Docosanoate in the mitochondrion. RE0578, encoded by (100772859) or (100755154).
- H2O + docosanoyl-CoA ⇌ proton + Coenzyme A + Behenate, Docosanoate in the peroxisome. RE0578, encoded by (100761464) or (100773433).
- H2O + tetracosanoyl-CoA(4-) ⇌ proton + Coenzyme A + Lignocerate; Tetracosanoic acid in the mitochondrion. RE0579, encoded by (100772859) or (100755154).
- H2O + tetracosanoyl-CoA(4-) ⇌ proton + Coenzyme A + Lignocerate; Tetracosanoic acid in the peroxisome. RE0579, encoded by (100761464) or (100773433).
- proton + Malonyl-CoA + Hexadecenoyl-CoA (n-C16:1CoA) → Coenzyme A + CO2 + 3-oxo-cis-9-octadecenoyl-CoA in the endoplasmic reticulum. RE3241, no gene assigned.
- proton + NADPH(-4) + 3-oxo-cis-9-octadecenoyl-CoA ⇌ NADP(-3) + 3(S)-hydroxy-cis-9-octadecenoyl-CoA in the endoplasmic reticulum. RE3242, no gene assigned.
- 3(S)-hydroxy-cis-9-octadecenoyl-CoA ⇌ H2O + trans,cis-2,9-octadecadienoyl-CoA in the endoplasmic reticulum. RE3243, no gene assigned.
- proton + NADPH(-4) + trans,cis-2,9-octadecadienoyl-CoA ⇌ NADP(-3) + 9-octadecenoyl-CoA; cis-9-Octadecenoyl-CoA in the endoplasmic reticulum. RE3244, no gene assigned.
- proton + NADPH(-4) + 3-oxooctadecanoyl-CoA(4-) ⇌ NADP(-3) + 3-hydroxyoctadecanoyl-CoA(4-) in the endoplasmic reticulum. RE0581 (EC 1.1.1.211, 1.1.1.330), no gene assigned.
- proton + NADPH(-4) + trans,cis-2,15-tetracosadienoyl-CoA ⇌ NADP(-3) + nervonyl CoA; (Z)-Tetracos-15-enoyl CoA in the endoplasmic reticulum. RE3236, no gene assigned.
- proton + NADPH(-4) + 3-oxo-11-cis-eicosenoyl-CoA ⇌ NADP(-3) + 3(S)-hydroxy-11-cis-eicosenoyl-CoA in the endoplasmic reticulum. RE3227, no gene assigned.
- 3(S)-hydroxy-11-cis-eicosenoyl-CoA ⇌ H2O + trans,cis-2,11-eicosadienoyl-CoA in the endoplasmic reticulum. RE3228, no gene assigned.
- proton + NADPH(-4) + trans,cis-2,11-eicosadienoyl-CoA ⇌ NADP(-3) + 11-cis-eicosenoyl-CoA in the endoplasmic reticulum. RE3229, no gene assigned.
- proton + Malonyl-CoA + 11-cis-eicosenoyl-CoA → Coenzyme A + CO2 + 3-oxo-13cis-docosenoyl-CoA in the endoplasmic reticulum. RE3225, encoded by 100767465.
- proton + NADPH(-4) + 3-oxo-13cis-docosenoyl-CoA ⇌ NADP(-3) + 3(S)-hydroxy-13cis-docosenoyl-CoA in the endoplasmic reticulum. RE3230, no gene assigned.
- 3(S)-hydroxy-13cis-docosenoyl-CoA ⇌ H2O + trans,cis-2,13-docosadienoyl-CoA in the endoplasmic reticulum. RE3231, no gene assigned.
- proton + NADPH(-4) + trans,cis-2,13-docosadienoyl-CoA ⇌ NADP(-3) + cis-13-docosenoyl-CoA in the endoplasmic reticulum. RE3232, no gene assigned.
- proton + Malonyl-CoA + cis-13-docosenoyl-CoA → Coenzyme A + CO2 + 3-oxo-cis-15-tetracosaenoyl-CoA in the endoplasmic reticulum. RE3226, encoded by 100767465.
- proton + NADPH(-4) + 3-oxo-cis-15-tetracosaenoyl-CoA ⇌ NADP(-3) + 3(S)-hydroxy-cis-15-tetracosaenoyl-CoA in the endoplasmic reticulum. RE3234, no gene assigned.
- 3(S)-hydroxy-cis-15-tetracosaenoyl-CoA ⇌ H2O + trans,cis-2,15-tetracosadienoyl-CoA in the endoplasmic reticulum. RE3235, no gene assigned.
- proton + Malonyl-CoA + 9-octadecenoyl-CoA; cis-9-Octadecenoyl-CoA → Coenzyme A + CO2 + 3-oxo-11-cis-eicosenoyl-CoA in the endoplasmic reticulum. RE3224, encoded by 100767465.
- proton + NADPH(-4) + trans-docos-2-enoyl-CoA ⇌ NADP(-3) + docosanoyl-CoA in the nucleus. RE0572 (EC 1.3.1.93), no gene assigned.
- proton + docosanoyl-CoA + Malonyl-CoA → Coenzyme A + 3-oxotetracosanoyl-CoA + CO2 in the nucleus. RE0573 (EC 2.3.1.199), no gene assigned.
- proton + NADPH(-4) + trans-2-octadecenoyl-CoA(4-) ⇌ NADP(-3) + Stearoyl-CoA (n-C18:0CoA) in the nucleus. RE0583 (EC 1.3.1, 1.3.1.38, 1.3.1.93), no gene assigned.
- proton + O2 + NADH(2-) + adrenyl CoA; 7Z,10Z,13Z,16Z-docosatetraenoyl CoA → 2 H2O + NAD(1-) + docosa-4,7,10,13,16-pentaenoyl coenzyme A in the peroxisome. fatty acyl-CoA desaturase (n-C22:4CoA -> n-C22:5CoA), no gene assigned.
- proton + O2 + NADH(2-) + clupanodonyl CoA; all-cis-7,10,13,16,19-docosapentaenoyl-CoA → 2 H2O + NAD(1-) + cervonyl CoA; (4Z,7Z,10Z,13Z,16Z,19Z)-docosa-4,7,10,13,16,19-hexaenoyl CoA in the peroxisome. fatty acyl-CoA desaturase (n-C22:5CoA -> n-C22:6CoA), no gene assigned.
- proton + arachidyl coenzyme A + Malonyl-CoA → CO2 + 3-oxodocosanoyl-CoA(4-) + Coenzyme A in the extracellular space. RE0569, no gene assigned.
- proton + Malonyl-CoA + Palmitoyl-CoA (n-C16:0CoA) → Coenzyme A + 3-oxooctadecanoyl-CoA(4-) + CO2 in the lysosome. RE0580 (EC 2.3.1.199), no gene assigned.
- proton + Malonyl-CoA + Palmitoyl-CoA (n-C16:0CoA) → Coenzyme A + CO2 + 3-oxooctadecanoyl-CoA(4-) in the endoplasmic reticulum. RE0580 (EC 2.3.1.199), encoded by (100754940) or (100763438).
- 3-hydroxyoctadecanoyl-CoA(4-) ⇌ H2O + trans-2-octadecenoyl-CoA(4-) in the nucleus. RE0582 (EC 4.2.1.134), no gene assigned.
- Malonyl-CoA + Palmitoyl-CoA (n-C16:0CoA) ⇌ Coenzyme A + CO2 + 3-oxooctadecanoyl-CoA(4-) in the cytosol. GapFill-R07758, encoded by 100763438.